Reactions with no subsystem in Corynebacterium diphtheriae (strain PW8) (part 2 of 4)
Subsystem of Path2Models BMID000000141292, a genome-scale metabolic model of Corynebacterium diphtheriae (strain PW8). It holds 629 reactions and 315 genes.

153. R03758 (MNXR731_i), EC 1.1.1.103
   2 H(+) + L-2-amino-3-oxobutanoate <=> ammonioacetone + CO(2)  (intracellular)

154. MNXR63219_i
   H(+) + a 2(R)-hydroperoxy fatty acid <=> CO(2) + H2O + fatty aldehyde  (intracellular)

155. MNXR64144_i, EC 1.2.1.-
   H2O + fatty aldehyde + NAD(+) <=> 2 H(+) + NADH(2-) + a 2,3,4-saturated fatty acid  (intracellular)

156. MNXR61858_i, EC 6.2.1.3
   diphosphate(3-) + AMP + a 2,3,4-saturated fatty acyl CoA <=> CoA + ATP + a 2,3,4-saturated fatty acid  (intracellular)
   Genes: MetaCyc_GHZP_367_MONOMER or MetaCyc_GHZP_392_MONOMER or MetaCyc_GHZP_393_MONOMER or MetaCyc_GHZP_1027_MONOMER or MetaCyc_GHZP_1749_MONOMER or MetaCyc_GHZP_2204_MONOMER

157. MNXR64197_i, EC 3.1.2.2
   H2O + a 2,3,4-saturated fatty acyl CoA <=> H(+) + CoA + a 2,3,4-saturated fatty acid  (intracellular)

158. MNXR22348_i
   NADH(2-) + H2O <=> (6S)-6beta-hydroxy-1,4,5,6-tetrahydronicotinamide adenine dinucleotide  (intracellular)

159. MNXR22349_i
   NADH(2-) + H2O <=> (6R)-6beta-hydroxy-1,4,5,6-tetrahydronicotinamide adenine dinucleotide  (intracellular)

160. MNXR22552_i, EC 1.1.1.-
   NADH(2-) + CO(2) + D-ribulose 5-phosphate(2-) <=> 6-phosphonatooxy-D-gluconate + NAD(+)  (intracellular)

161. MNXR26379_i, EC 1.17.1.4
   2 H(+) + NADH(2-) + urate <=> 9H-xanthine + H2O + NAD(+)  (intracellular)

162. acetyl-CoA:acetoin O-acetyltransferase (MNXR9077_i), EC 2.3.1.190
   H(+) + NADH(2-) + acetyl-CoA(4-) + acetaldehyde <=> CoA + acetoin + NAD(+)  (intracellular)

163. MNXR20704_i, EC 1.2.1.3
   H2O + octanal + NAD(+) <=> 2 H(+) + NADH(2-) + octanoate  (intracellular)
   Genes: MetaCyc_GHZP_2119_MONOMER or MetaCyc_GHZP_2364_MONOMER

164. MNXR62675_i, EC 1.2.1.-
   H(+) + NADH(2-) + propanoyl-CoA <=> CoA + NAD(+) + propanal  (intracellular)

165. MNXR61938_i, EC 6.5.1.2
   DNA + NAD(+) + (deoxynucleotides)(m) <=> AMP + beta-nicotinamide D-ribonucleotide + (deoxynucleotides)(m)  (intracellular)
   Genes: MetaCyc_GHZP_1067_MONOMER

166. MNXR61937_i, EC 6.5.1.1
   diphosphate(3-) + AMP + deoxyribonucleotide <=> deoxyribonucleotide + ATP + (deoxynucleotides)(m)  (intracellular)
   Genes: MetaCyc_GHZP_1067_MONOMER

167. RXN66-479
   phytenal: C20H38O + NAD(+) + H2O <=> phytenate: C20H37O2 + NADH(2-) + 2 H(+)  (intracellular)

168. MNXR24110_i, EC 1.8.1.4
   H(+) + NADH(2-) + a [pyruvate dehydrogenase E2 protein] N6-lipoyl-L-lysine <=> a [pyruvate dehydrogenase E2 protein] N6-dihydrolipoyl-L-lysine + NAD(+)  (intracellular)
   Genes: MetaCyc_GHZP_1709_MONOMER or MetaCyc_GHZP_1959_MONOMER

169. MNXR24111_i, EC 2.3.1.12
   CoA + a [pyruvate dehydrogenase E2 protein] N6-S-acetyldihydrolipoyl-L-lysine <=> a [pyruvate dehydrogenase E2 protein] N6-dihydrolipoyl-L-lysine + acetyl-CoA(4-)  (intracellular)
   Genes: MetaCyc_GHZP_1657_MONOMER or MetaCyc_GHZP_1709_MONOMER or MetaCyc_GHZP_1959_MONOMER

170. MNXR37180_i, EC 2.3.1.79
   CoA + 1-O-acetylmaltose <=> acetyl-CoA(4-) + beta-maltose  (intracellular)
   Genes: MetaCyc_GHZP_102_MONOMER

171. MNXR39720_i, EC 3.2.1.20
   H2O + alpha-maltotriose <=> beta-maltose + alpha-D-glucose  (intracellular)
   Genes: MetaCyc_GHZP_540_MONOMER

172. MNXR39733_i
   beta-D-glucose + alpha-maltoheptaose <=> alpha-maltohexaose + beta-maltose  (intracellular)
   Genes: MetaCyc_GHZP_1750_MONOMER

173. MNXR39730_i, EC 2.4.1.25
   beta-D-glucose + alpha-maltotetraose <=> alpha-maltotriose + beta-maltose  (intracellular)
   Genes: MetaCyc_GHZP_1750_MONOMER

174. MNXR62566_i, EC 2.4.1.25
   linear maltodextrin + alpha-D-glucose <=> linear maltodextrin + beta-maltose  (intracellular)
   Genes: MetaCyc_GHZP_1750_MONOMER

175. MNXR63227_i, EC 3.2.1.68
   H2O + glycogen <=> linear maltodextrin  (intracellular)
   Genes: MetaCyc_GHZP_1589_MONOMER

176. MNXR61837_i, EC 5.4.99.15
   linear maltodextrin <=> a maltooligosyl-trehalose  (intracellular)

177. MNXR61690_i, EC 3.2.1.141
   alpha,alpha-trehalose + linear maltodextrin <=> a maltooligosyl-trehalose  (intracellular)
   Genes: MetaCyc_GHZP_16_MONOMER or MetaCyc_GHZP_1055_MONOMER

178. MNXR62565_i, EC 3.2.1.-
   starch + H2O <=> D-glucopyranose + linear maltodextrin + beta-maltose  (intracellular)
   Genes: MetaCyc_GHZP_16_MONOMER or MetaCyc_GHZP_1055_MONOMER

179. 1,4-alpha-D-Glucan:orthophosphate alpha-D-glucosyltransferase (MNXR59286_i), EC 2.4.1.1
   linear maltodextrin + phosphate <=> linear maltodextrin + alpha-D-glucose 1-phosphate(2-)  (intracellular)
   Genes: MetaCyc_GHZP_1570_MONOMER

180. MNXR37313_i
   beta-D-glucose 1-phosphate(2-) <=> alpha-D-glucose 1-phosphate(2-)  (intracellular)

181. MNXR63885_i, EC 2.4.1.1
   phosphate + alpha-D-glucose <=> alpha-D-glucose 1-phosphate(2-) + alpha-D-glucose  (intracellular)
   Genes: MetaCyc_GHZP_1570_MONOMER

182. MNXR62020_i, EC 3.2.1.20
   H2O + alpha-D-glucose <=> alpha-D-glucose + alpha-D-glucose  (intracellular)
   Genes: MetaCyc_GHZP_540_MONOMER

183. MNXR14493_i, EC 3.2.1.107, 3.2.1.20, 3.2.1.22, 3.2.1.48, 3.2.1.84
   H2O + alpha-maltose <=> 2 alpha-D-glucose  (intracellular)
   Genes: MetaCyc_GHZP_540_MONOMER

184. MNXR22483_i, EC 2.4.1.25
   a long-linear glucan + alpha-D-glucose <=> a short glucan  (intracellular)
   Genes: MetaCyc_GHZP_1750_MONOMER

185. MNXR22480_i, EC 3.2.1.1
   H2O + a long-linear glucan <=> a short glucan  (intracellular)
   Genes: MetaCyc_GHZP_16_MONOMER or MetaCyc_GHZP_1055_MONOMER

186. MNXR61970_i, EC 2.4.1.18
   alpha-D-glucose <=> glycogen  (intracellular)
   Genes: MetaCyc_GHZP_1054_MONOMER

187. MNXR37145_i, EC 2.4.1.1
   alpha-maltotetraose + alpha-D-glucose 1-phosphate(2-) <=> glycogen + phosphate  (intracellular)
   Genes: MetaCyc_GHZP_1570_MONOMER

188. MNXR61973_i, EC 2.4.1.1
   limit dextrin + alpha-D-glucose 1-phosphate(2-) <=> glycogen + phosphate  (intracellular)
   Genes: MetaCyc_GHZP_1570_MONOMER

189. MNXR61734_i, EC 3.2.1.1, 3.2.1.98
   H2O + alpha-D-glucose <=> alpha-maltohexaose + alpha-D-glucose  (intracellular)
   Genes: MetaCyc_GHZP_16_MONOMER or MetaCyc_GHZP_1055_MONOMER

190. MNXR61869_i, EC 3.2.1.1
   H2O + alpha-D-glucose <=> alpha-maltopentaose + alpha-D-glucose  (intracellular)
   Genes: MetaCyc_GHZP_16_MONOMER or MetaCyc_GHZP_1055_MONOMER

191. MNXR61972_i, EC 2.4.1.21
   ADP + alpha-D-glucose <=> ADP-D-glucose + alpha-D-glucose  (intracellular)
   Genes: MetaCyc_GHZP_969_MONOMER

192. MNXR22870_i, EC 2.4.1.-
   H(+) + alpha,alpha-trehalose 6-phosphate(2-) + ADP <=> alpha-D-glucose 6-phosphate(2-) + ADP-D-glucose  (intracellular)
   Genes: MetaCyc_GHZP_1964_MONOMER

193. MNXR61575_i, EC 2.4.1.36
   H(+) + alpha-D-glucose 6-phosphate(2-) + GDP-D-glucose <=> H(+) + GDP(2-) + alpha,alpha-trehalose 6-phosphate(2-)  (intracellular)
   Genes: MetaCyc_GHZP_1964_MONOMER

194. MNXR63988_i, EC 1.17.4.-
   H2O + dGDP + an oxidized NrdH glutaredoxin-like protein <=> GDP(2-) + a reduced NrdH glutaredoxin-like protein  (intracellular)

195. MNXR63987_i, EC 1.17.4.-
   H2O + dADP + an oxidized NrdH glutaredoxin-like protein <=> ADP + a reduced NrdH glutaredoxin-like protein  (intracellular)

196. MNXR62119_i, EC 1.17.4.-
   CDP + an oxidized NrdH glutaredoxin-like protein <=> H2O + dCDP + a reduced NrdH glutaredoxin-like protein  (intracellular)

197. MNXR63986_i, EC 1.17.4.-
   UDP + a reduced NrdH glutaredoxin-like protein <=> H2O + dUDP + an oxidized NrdH glutaredoxin-like protein  (intracellular)

198. MNXR62520_i, EC 2.4.1.270
   H(+) + 2-O-(alpha-D-glucopyranosyl)-3-O-phospho-D-glycerate + GDP-alpha-D-mannose <=> H(+) + GDP(2-) + 2-[2-O-(α-D-mannopyranosyl)-α-D-glucopyranosyl]-3-phospho-D-glycerate  (intracellular)

199. MNXR37496_i, EC 3.1.3.-
   H2O + 2-[2-O-(α-D-mannopyranosyl)-α-D-glucopyranosyl]-3-phospho-D-glycerate <=> 2-[2-O-(α-D-mannopyranosyl)-α-D-glucopyranosyl]-D-glycerate + phosphate  (intracellular)

200. RXN-14063
   adenosylcobinamide + GTP <=> adenosylcobinamide phosphate(1-) + GDP(2-) + H(+)  (intracellular)
   Genes: MetaCyc_GHZP_1651_MONOMER

201. MNXR55552_i, EC 2.7.6.5
   H(+) + guanosine 3',5'-bis(diphosphate) + AMP <=> ATP + GDP(2-)  (intracellular)
   Genes: MetaCyc_GHZP_1366_MONOMER

202. MNXR39737_i, EC 2.4.1.1
   alpha-maltotriose + alpha-D-glucose 1-phosphate(2-) <=> alpha-maltotetraose + phosphate  (intracellular)
   Genes: MetaCyc_GHZP_1570_MONOMER

203. MNXR63884_i, EC 3.2.1.33
   H2O + limit dextrin <=> alpha-maltotetraose + a debranched limit dextrin  (intracellular)
   Genes: MetaCyc_GHZP_1589_MONOMER

204. MNXR19762_i, EC 3.2.1.33
   beta-D-glucose + a debranched limit dextrin <=> a limit dextrin with short branches + H2O  (intracellular)

205. MNXR63669_i, EC 2.4.1.25
   limit dextrin <=> a limit dextrin with short branches  (intracellular)
   Genes: MetaCyc_GHZP_1750_MONOMER

206. MNXR37839_i, EC 2.4.1.1
   alpha-D-glucose 1-phosphate(2-) <=> a debranched limit dextrin + phosphate  (intracellular)
   Genes: MetaCyc_GHZP_1570_MONOMER

207. MNXR37560_i, EC 2.4.1.1
   a linear malto-oligosaccharide + phosphate <=> a linear malto-oligosaccharide + alpha-D-glucose 1-phosphate(2-)  (intracellular)
   Genes: MetaCyc_GHZP_1570_MONOMER

208. MNXR37629_i, EC 2.4.1.1
   a long-linear glucan + phosphate <=> a long-linear glucan + alpha-D-glucose 1-phosphate(2-)  (intracellular)
   Genes: MetaCyc_GHZP_1570_MONOMER

209. MNXR61672_i, EC 3.2.1.1
   starch + H2O <=> glucose + beta-maltose  (intracellular)
   Genes: MetaCyc_GHZP_16_MONOMER or MetaCyc_GHZP_1055_MONOMER

210. MNXR62592_i, EC 2.4.1.25
   alpha-maltotriose + glucan <=> D-glucopyranose + glucan  (intracellular)
   Genes: MetaCyc_GHZP_1750_MONOMER

211. MNXR62028_i, EC 2.3.1.9
   CoA + 2-methylacetoacetyl-CoA(4-) <=> acetyl-CoA(4-) + propanoyl-CoA  (intracellular)

212. MNXR62031_i, EC 4.1.1.41
   H(+) + (S)-methylmalonyl-CoA <=> CO(2) + propanoyl-CoA  (intracellular)
   Genes: MetaCyc_GHZP_667_MONOMER or MetaCyc_GHZP_2202_MONOMER

213. MNXR63862_i, EC 4.1.1.41
   H(+) + (R)-methylmalonyl-CoA <=> CO(2) + propanoyl-CoA  (intracellular)
   Genes: MetaCyc_GHZP_667_MONOMER or MetaCyc_GHZP_2202_MONOMER

214. MNXR62080_i, EC 6.4.1.3
   H(+) + ADP + phosphate + (S)-methylmalonyl-CoA <=> ATP + bicarbonate + propanoyl-CoA  (intracellular)
   Genes: MetaCyc_GHZP_667_MONOMER or MetaCyc_GHZP_2202_MONOMER

215. MNXR6776_i, EC 4.1.1.31
   oxaloacetate + phosphate <=> bicarbonate + phosphoenolpyruvate  (intracellular)
   Genes: MetaCyc_GHZP_1118_MONOMER

216. MNXR61852_i, EC 6.4.1.2
   H(+) + ADP + phosphate + malonyl-CoA <=> acetyl-CoA(4-) + ATP + bicarbonate  (intracellular)
   Genes: MetaCyc_GHZP_667_MONOMER or MetaCyc_GHZP_2202_MONOMER

217. R07641 (MNXR1067_i), EC 6.3.4.16, 6.3.5.5
   2 H(+) + carbamoyl phosphate(2-) + 2 ADP + phosphate <=> NH4(+) + 2 ATP + bicarbonate  (intracellular)
   Genes: MetaCyc_GHZP_1333_MONOMER or MetaCyc_GHZP_1334_MONOMER

218. MNXR62331_i, EC 1.2.1.27
   H(+) + NADH(2-) + bicarbonate + propanoyl-CoA <=> CoA + H2O + NAD(+) + (S)-methylmalonate semialdehyde  (intracellular)

219. RXN-14056
   (R)-methylmalonate-semialdehyde <=> (S)-methylmalonate semialdehyde  (intracellular)

220. MNXR61473_i, EC 1.8.1.4
   H(+) + NADH(2-) + a [lipoyl-carrier protein] N6-lipoyl-L-lysine <=> a [lipoyl-carrier protein] N6-dihydrolipoyl-L-lysine + NAD(+)  (intracellular)
   Genes: MetaCyc_GHZP_375_MONOMER

221. MNXR22918_i, EC 1.8.1.4
   H(+) + NADH(2-) + an [apo BCAA dehydrogenase E2 protein] N6-lipoyl-L-lysine <=> an [apo BCAA dehydrogenase E2 protein] N6-dihydrolipoyl-L-lysine + NAD(+)  (intracellular)

222. MNXR19382_i, EC 2.3.1.168
   isobutyryl-CoA + an [apo BCAA dehydrogenase E2 protein] N6-dihydrolipoyl-L-lysine <=> an [apo BCAA dehydrogenase E2 protein] N6-S-[2-methylpropanoyl]dihydrolipoyl-L-lysine + CoA  (intracellular)

223. MNXR61463_i, EC 1.2.4.4
   H(+) + 3-methyl-2-oxobutanoate + an [apo BCAA dehydrogenase E2 protein] N6-lipoyl-L-lysine <=> an [apo BCAA dehydrogenase E2 protein] N6-S-[2-methylpropanoyl]dihydrolipoyl-L-lysine + CO(2)  (intracellular)

224. MNXR20389_i, EC 1.4.4.2
   glycine + a [glycine-cleavage complex H protein] N6-lipoyl-L-lysine <=> a [glycine-cleavage complex H protein] N6-aminomethyldihydrolipoyl-L-lysine + CO(2)  (intracellular)

225. MNXR24112_i, EC 1.2.4.1
   H(+) + pyruvate + a [pyruvate dehydrogenase E2 protein] N6-lipoyl-L-lysine <=> CO(2) + a [pyruvate dehydrogenase E2 protein] N6-S-acetyldihydrolipoyl-L-lysine  (intracellular)
   Genes: MetaCyc_GHZP_1709_MONOMER or MetaCyc_GHZP_1959_MONOMER

226. MNXR62612_i
   Thiamine diphosphate + a [pyruvate dehydrogenase E2 protein] N6-S-acetyldihydrolipoyl-L-lysine <=> a [pyruvate dehydrogenase E2 protein] N6-lipoyl-L-lysine + 2-Hydroxyethyl-ThPP  (intracellular)
   Genes: MetaCyc_GHZP_1709_MONOMER or MetaCyc_GHZP_1959_MONOMER

227. 2-Acetolactate pyruvate-lyase (carboxylating) (MNXR56370_i), EC 2.2.1.6
   pyruvate + 2-Hydroxyethyl-ThPP <=> H(+) + 2-acetyllactate + Thiamine diphosphate  (intracellular)
   Genes: CDPW8_1074 or CDPW8_1075

228. MNXR62457_i
   H(+) + 2 CoA + CO(2) + salinosporamide A <=> chloroethylmalonyl-CoA + L-3-cyclohex-2'-enylalanine + acetyl-CoA(4-)  (intracellular)
   Genes: MetaCyc_GHZP_2019_MONOMER

229. MNXR21672_i, EC 1.1.1.-
   NADH(2-) + 4-chloro-crotonyl-CoA + CO(2) <=> chloroethylmalonyl-CoA + NAD(+)  (intracellular)

230. Dihydrolipoamide:NAD+ oxidoreductase (MNXR55548_i), EC 1.8.1.4
   H(+) + NADH(2-) + lipoamide <=> (R)-dihydrolipoamide + NAD(+)  (intracellular)
   Genes: MetaCyc_GHZP_375_MONOMER

231. MNXR22917_i, EC 1.8.1.4
   H(+) + NADH(2-) + a [2-oxoglutarate dehydrogenase E2 protein] N6-lipoyl-L-lysine <=> a [2-oxoglutarate dehydrogenase E2 protein] N6-dihydrolipoyl-L-lysine + NAD(+)  (intracellular)
   Genes: MetaCyc_GHZP_980_MONOMER

232. MNXR21665_i
   H(+) + NADH(2-) + 5-chloro-5-deoxy-D-ribono-γ-lactone <=> 5-chloro-5-deoxy-D-ribose + NAD(+)  (intracellular)
   Genes: MetaCyc_GHZP_275_MONOMER

233. MNXR21668_i, EC 3.1.3.-
   5-chloro-5-deoxy-D-ribose + phosphate <=> 5-chloro-5-deoxyribose 1-phosphate + H2O  (intracellular)

234. MNXR21667_i, EC 2.4.2.1
   5'-chloro-5'-deoxyadenosine + phosphate <=> 5-chloro-5-deoxyribose 1-phosphate + adenine  (intracellular)
   Genes: MetaCyc_GHZP_290_MONOMER

235. MNXR24377_i, EC 1.14.11.33
   CO(2) + adenine + succinate(2-) + acetaldehyde <=> 1-ethyladenine + 2-oxoglutarate + dioxygen  (intracellular)
   Genes: MetaCyc_GHZP_362_MONOMER

236. MNXR61625_i
   CoA + 2-oxoglutarate + NAD(+) <=> NADH(2-) + CO(2) + succinyl-CoA  (intracellular)
   Genes: MetaCyc_GHZP_980_MONOMER

237. MNXR64155_i, EC 2.8.3.5
   acetoacetate + succinyl-CoA <=> succinate(2-) + acetoacetyl-CoA  (intracellular)

238. MNXR61623_i, EC 2.8.3.9
   acetoacetate + butanoyl-CoA <=> butyrate + acetoacetyl-CoA  (intracellular)

239. MNXR61851_i, EC 2.3.1.9
   CoA + acetoacetyl-CoA <=> 2 acetyl-CoA(4-)  (intracellular)

240. MNXR63622_i
   acetate + succinyl-CoA <=> acetyl-CoA(4-) + succinate(2-)  (intracellular)
   Genes: MetaCyc_GHZP_1919_MONOMER

241. acetyl-CoA:phosphinothricin N-acetyltransferase (MNXR8812_i), EC 2.3.1.183
   H(+) + CoA + N-acetylphosphinatothricinate(2-) <=> acetyl-CoA(4-) + phosphinothricin(1-)  (intracellular)
   Genes: MetaCyc_GHZP_915_MONOMER

242. MNXR22346_i, EC 3.1.2.-
   H2O + 3-[(3aS,4S,5R,7aS)-5-hydroxy-7a-methyl-1-oxo-octahydro-1H-inden-4-yl]-3-oxopropanoyl-CoA <=> H(+) + 3-[(3aS,4S,5R,7aS)-5-hydroxy-7a-methyl-1-oxo-octahydro-1H-indene-4-carboxylate + acetyl-CoA(4-)  (intracellular)

243. MNXR19372_i, EC 2.3.1.128
   CoA + a ribosomal protein-N-acetyl-L-alanine <=> acetyl-CoA(4-) + a ribosomal protein-L-alanine  (intracellular)
   Genes: MetaCyc_GHZP_848_MONOMER

244. MNXR63000_i
   H(+) + CoA + H2O + N-acetylglutaminylglutamine <=> acetyl-CoA(4-) + 2 L-glutamine zwitterion  (intracellular)

245. MNXR63875_i, EC 6.4.1.2
   a biotinylated [BCCP dimer] + malonyl-CoA <=> a carboxylated-biotinylated [BCCP dimer] + acetyl-CoA(4-)  (intracellular)

246. MNXR20175_i, EC 6.3.4.14
   H(+) + a carboxylated-biotinylated [BCCP dimer] + ADP + phosphate <=> ATP + bicarbonate + a biotinylated [BCCP dimer]  (intracellular)

247. MNXR22800_i
   2 a biotinylated [BCCP monomer] <=> a biotinylated [BCCP dimer]  (intracellular)

248. MNXR61995_i, EC 2.3.1.16
   CoA + 3-oxo-fatty acyl-CoA(4-) <=> acetyl-CoA(4-) + a 2,3,4-saturated fatty acyl CoA  (intracellular)

249. MNXR63950_i, EC 2.3.1.16, 2.3.1.n11
   CoA + 3-oxo-5,6-dehydrosuberyl-CoA <=> acetyl-CoA(4-) + 2,3-dehydroadipyl-CoA  (intracellular)

250. MNXR63951_i, EC 4.2.1.17
   H2O + 2,3-dehydroadipyl-CoA <=> 3-hydroxyadipyl-CoA  (intracellular)
   Genes: MetaCyc_GHZP_796_MONOMER or MetaCyc_GHZP_869_MONOMER

251. MNXR63614_i, EC 6.3.5.11
   2 H2O + 2 ATP + 2 L-glutamine zwitterion + cobyrinate <=> 3 H(+) + 2 ADP + 2 L-glutamate + 2 phosphate + cob(II)yrinic acid a,c diamide(4-)  (intracellular)
   Genes: MetaCyc_GHZP_1507_MONOMER

252. MNXR62101_i, EC 1.16.8.1
   3 H(+) + flavin mononucleotide + 2 cob(I)yrinate a,c-diamide <=> FMNH2 + 2 cob(II)yrinic acid a,c diamide(4-)  (intracellular)

253. MNXR23444_i, EC 1.14.99.40
   H(+) + NADH(2-) + FMNH2 + dioxygen <=> 5,6-dimethylbenzimidazole + D-erythrose 4-phosphate(2-) + unknown + NAD(+)  (intracellular)

254. fluoroacetaldehyde:NAD+ oxidoreductase (MNXR8037_i), EC 1.2.1.69
   H2O + fluoroacetaldehyde + NAD(+) <=> 2 H(+) + NADH(2-) + fluoroacetate  (intracellular)

255. MNXR37261_i, EC 1.14.13.83
   H2O + NAD(+) + precorrin-3B <=> H(+) + NADH(2-) + precorrin-3A(7-) + dioxygen  (intracellular)

256. MNXR22345_i, EC 1.1.1.35
   H(+) + NADH(2-) + 3-[(3aS,4S,5R,7aS)-5-hydroxy-7a-methyl-1-oxo-octahydro-1H-inden-4-yl]-3-oxopropanoyl-CoA <=> NAD(+) + 3-[(3aS,4S,5R,7aS)-5-hydroxy-7a-methyl-1-oxo-octahydro-1H-inden-4-yl]-3-hydroxypropanoyl-CoA  (intracellular)

257. MNXR22344_i, EC 4.2.1.-
   H2O + (2E)-3-[(3aS,4S,5R,7aS)-5-hydroxy-7a-methyl-1-oxo-octahydro-1H-inden-4-yl]prop-2-enoyl-CoA <=> 3-[(3aS,4S,5R,7aS)-5-hydroxy-7a-methyl-1-oxo-octahydro-1H-inden-4-yl]-3-hydroxypropanoyl-CoA  (intracellular)

258. MNXR64148_i, EC 1.2.1.-
   H2O + fatty aldehyde + NAD(+) <=> 2 H(+) + NADH(2-) + a straight chain 2,3,4-saturated fatty acid  (intracellular)

259. MNXR64149_i, EC 6.2.1.-
   diphosphate(3-) + AMP + a straight chain 2,3,4-saturated fatty acyl CoA <=> CoA + ATP + a straight chain 2,3,4-saturated fatty acid  (intracellular)
   Genes: MetaCyc_GHZP_367_MONOMER or MetaCyc_GHZP_392_MONOMER or MetaCyc_GHZP_393_MONOMER or MetaCyc_GHZP_1027_MONOMER or MetaCyc_GHZP_1749_MONOMER or MetaCyc_GHZP_2204_MONOMER

260. Secondary_alcohol:NAD+ oxidoreductase (MNXR8926_i), EC 1.1.1.1, 1.1.1.-
   H(+) + NADH(2-) + ketone <=> a secondary alcohol + NAD(+)  (intracellular)
   Genes: MetaCyc_GHZP_2118_MONOMER or MetaCyc_GHZP_2154_MONOMER

261. hydrogen:NAD+, ferredoxin oxidoreductase (MNXR57497_i), EC 1.12.1.4
   5 H(+) + NADH(2-) + 2 reduced ferredoxin <=> 2 oxidized ferredoxin + NAD(+) + 2 H2  (intracellular)
   Genes: MetaCyc_GHZP_679_MONOMER

262. MNXR62453_i, EC 4.1.1.-
   CoA + oxidized ferredoxin + 5-chloro-4-hydroxy-2-oxopentanoate <=> 4-chloro-3-hydroxybutyryl-CoA + CO(2) + reduced ferredoxin  (intracellular)

263. MNXR21671_i, EC 4.2.1.-
   4-chloro-3-hydroxybutyryl-CoA <=> 4-chloro-crotonyl-CoA + H2O  (intracellular)

264. MNXR22886_i, EC 4.1.1.72
   H(+) + 3-methyl-2-oxobutanoate <=> CO(2) + isobutyraldehyde  (intracellular)
   Genes: MetaCyc_GHZP_1089_MONOMER

265. MNXR22890_i, EC 1.1.1.1
   H(+) + NADH(2-) + isobutyraldehyde <=> isobutanol + NAD(+)  (intracellular)
   Genes: MetaCyc_GHZP_2118_MONOMER

266. Hydrogen:NAD+ oxidoreductase (MNXR56781_i), EC 1.12.1.2, 1.8.1.15
   H(+) + NADH(2-) <=> NAD(+) + H2  (intracellular)
   Genes: MetaCyc_GHZP_679_MONOMER

267. hydrogen:(acceptor) oxidoreductase (MNXR57817_i), EC 1.12.1.2, 1.12.2.1, 1.12.99.6
   AH2 <=> an oxidized electron acceptor + H2  (intracellular)
   Genes: MetaCyc_GHZP_679_MONOMER or MetaCyc_GHZP_680_MONOMER or MetaCyc_GHZP_681_MONOMER

268. MNXR62777_i, EC 1.3.99.-
   H(+) + AH2 + N-methylmyosmine <=> (S)-nicotine + an oxidized electron acceptor  (intracellular)

269. MNXR56691_i, EC 1.5.99.4
   (S)-6-hydroxynicotinium(1+) + AH2 <=> (S)-nicotine + H2O + an oxidized electron acceptor  (intracellular)

270. MNXR62780_i
   H2O + an oxidized electron acceptor + 4-oxo-4-(pyridin-3-yl)butanoate <=> AH2 + 4-(6-hydroxypyridin-3-yl)-4-oxobutanoate  (intracellular)

271. MNXR58209_i, EC 1.5.99.4
   H2O + an oxidized electron acceptor + (R)-nicotine <=> (R)-6-hydroxynicotinium + AH2  (intracellular)

272. donor:hydrogen-peroxide oxidoreductase (MNXR59494_i), EC 1.11.1.16, 1.11.1.21, 1.11.1.7
   2 H2O + an oxidized electron acceptor <=> hydrogen peroxide + AH2  (intracellular)
   Genes: MetaCyc_GHZP_299_MONOMER

273. MNXR57578_i, EC 4.1.99.19
   2 H(+) + 2-iminoacetate + 5'-deoxyadenosine + L-methionine zwitterion + 4-methylphenol + an oxidized electron acceptor <=> S-adenosyl-L-methionine + AH2 + L-tyrosine zwitterion  (intracellular)

274. S-adenosyl-L-methionine:tRNA 5-methylaminomethyl-2-thiouridine methyltransferase (MNXR59168_i), EC 2.1.1.61
   H(+) + S-adenosyl-L-homocysteine + tRNA containing 5-methylaminomethyl-2-thiouridylate <=> S-adenosyl-L-methionine + a tRNA containing 5-aminomethyl-2-thiouridine  (intracellular)
   Genes: MetaCyc_GHZP_1064_MONOMER

275. S-adenosyl-L-methionine:chloride adenosyltransferase (MNXR9234_i), EC 2.5.1.94
   5'-chloro-5'-deoxyadenosine + L-methionine zwitterion <=> S-adenosyl-L-methionine + Cl(-)  (intracellular)

276. MNXR49698_i, EC 2.1.1.-
   S-adenosyl-L-homocysteine + a methylated methyl acceptor <=> S-adenosyl-L-methionine + a demethylated methyl acceptor  (intracellular)

277. S-adenosyl-L-methionine:fluoride adenosyltransferase (MNXR8095_i), EC 2.5.1.63
   5'-deoxy-5'-fluoroadenosine + L-methionine zwitterion <=> S-adenosyl-L-methionine + fluoride  (intracellular)

278. MNXR36765_i, EC 2.1.1.131
   2 H(+) + precorrin-4(8-) + S-adenosyl-L-homocysteine <=> S-adenosyl-L-methionine + precorrin-3B  (intracellular)
   Genes: MetaCyc_GHZP_1235_MONOMER

279. MNXR4115_i, EC 2.1.1.130
   H(+) + precorrin-3A(7-) + S-adenosyl-L-homocysteine <=> S-adenosyl-L-methionine + precorrin-2(7-)  (intracellular)
   Genes: MetaCyc_GHZP_1235_MONOMER

280. MNXR63613_i, EC 4.99.1.3
   4 H(+) + cobalt-precorrin-2 <=> precorrin-2(7-) + Co(2+)  (intracellular)

281. MNXR6043_i, EC 2.1.1.107
   S-adenosyl-L-homocysteine + precorrin-2(7-) <=> S-adenosyl-L-methionine + precorrin-1(8-)  (intracellular)

282. S-adenosyl-L-methionine:uroporphyrinogen-III C-methyltransferase (MNXR5475_i), EC 2.1.1.107
   H(+) + S-adenosyl-L-homocysteine + precorrin-1(8-) <=> S-adenosyl-L-methionine + uroporphyrinogen III(8-)  (intracellular)
   Genes: MetaCyc_GHZP_1504_MONOMER

283. MNXR9219_i, EC 2.1.1.196
   2 H(+) + S-adenosyl-L-methionine + cobalt-precorrin-7 <=> CO(2) + S-adenosyl-L-homocysteine + cobalt-precorrin-8x  (intracellular)
   Genes: MetaCyc_GHZP_1238_MONOMER

284. MNXR37818_i
   cobalt-precorrin-8x <=> cobyrinate  (intracellular)
   Genes: MetaCyc_GHZP_1234_MONOMER

285. MNXR9218_i, EC 2.1.1.195
   2 H(+) + S-adenosyl-L-homocysteine + cobalt-precorrin-6A <=> S-adenosyl-L-methionine + cobalt-precorrin-5B  (intracellular)

286. MNXR9226_i, EC 3.7.1.12
   H2O + cobalt-precorrin-5A <=> H(+) + cobalt-precorrin-5B + acetaldehyde  (intracellular)

287. fluoroacetaldehyde:L-threonine aldehydetransferase (MNXR8202_i), EC 2.2.1.8
   4-fluoro-L-threonine zwitterion + acetaldehyde <=> L-threonine zwitterion + fluoroacetaldehyde  (intracellular)

288. MNXR63891_i, EC 4.1.2.5
   2-amino-3-hydroxybutanoic acid <=> glycine + acetaldehyde  (intracellular)
   Genes: MetaCyc_GHZP_912_MONOMER

289. pyruvate carboxy-lyase (acetaldehyde-forming) (MNXR4550_i), EC 4.1.1.1, 4.1.1.7, 4.1.1.72, 4.1.1.74, 4.1.1.82
   H(+) + pyruvate <=> CO(2) + acetaldehyde  (intracellular)
   Genes: MetaCyc_GHZP_754_MONOMER

290. MNXR1047_i, EC 1.11.1.6
   2 H2O + acetaldehyde <=> hydrogen peroxide + ethanol  (intracellular)
   Genes: MetaCyc_GHZP_299_MONOMER

291. MNXR24376_i, EC 1.14.11.33
   H(+) + CO(2) + succinate(2-) + formaldehyde + cytosine <=> N3-methylcytosine + 2-oxoglutarate + dioxygen  (intracellular)
   Genes: MetaCyc_GHZP_362_MONOMER

292. MNXR22082_i, EC 1.14.11.33
   H(+) + CO(2) + a nucleobase within DNA + succinate(2-) + formaldehyde <=> a methylated nucleobase within DNA + 2-oxoglutarate + dioxygen  (intracellular)
   Genes: MetaCyc_GHZP_362_MONOMER

293. MNXR24375_i, EC 1.14.11.33
   H(+) + CO(2) + adenine + succinate(2-) + formaldehyde <=> N1-methyladenine + 2-oxoglutarate + dioxygen  (intracellular)
   Genes: MetaCyc_GHZP_362_MONOMER

294. MNXR3069_i, EC 1.1.1.42
   D-threo-isocitrate(3-) + NADP(+) <=> CO(2) + 2-oxoglutarate + NADPH  (intracellular)
   Genes: MetaCyc_GHZP_638_MONOMER

295. MNXR3068_i, EC 1.1.1.286, 1.1.1.41
   D-threo-isocitrate(3-) + NAD(+) <=> NADH(2-) + CO(2) + 2-oxoglutarate  (intracellular)
   Genes: MetaCyc_GHZP_638_MONOMER

296. MNXR64061_i, EC 6.4.1.3
   H(+) + 2-carboxyl-cerotoyl-CoA <=> hexacosanoyl-CoA + CO(2)  (intracellular)
   Genes: MetaCyc_GHZP_667_MONOMER or MetaCyc_GHZP_2202_MONOMER

297. MNXR62608_i, EC 4.1.1.32
   CO(2) + phosphoenolpyruvate + IDP <=> ITP(3-) + oxaloacetate  (intracellular)
   Genes: MetaCyc_GHZP_1118_MONOMER or MetaCyc_GHZP_2192_MONOMER

298. MNXR37177_i, EC 1.1.5.4
   a quinone + (S)-malate <=> a quinol + oxaloacetate  (intracellular)
   Genes: MetaCyc_GHZP_1511_MONOMER or MetaCyc_GHZP_1812_MONOMER

299. NADPH:quinone oxidoreductase (MNXR60400_i), EC 1.6.5.10, 1.6.5.2
   H(+) + a quinone + NADPH <=> a quinol + NADP(+)  (intracellular)
   Genes: MetaCyc_GHZP_140_MONOMER

300. MNXR22677_i
   H(+) + N-acetyl-L-2-aminoadipate 6-phosphate + NADPH <=> N-acetyl-L-2-aminoadipate semialdehyde + NADP(+) + phosphate  (intracellular)
   Genes: MetaCyc_GHZP_1164_MONOMER

301. RXN-14023
   glycolaldehyde + H(+) + NADPH <=> ethylene glycol + NADP(+)  (intracellular)
   Genes: MetaCyc_GHZP_2119_MONOMER or MetaCyc_GHZP_2364_MONOMER

302. MNXR62516_i, EC 1.2.1.-
   H(+) + H(+) + apo-4'-lycopenoate + NADPH <=> apo-4'-lycopenal + H2O + NADP(+)  (intracellular)
   Genes: MetaCyc_GHZP_2119_MONOMER or MetaCyc_GHZP_2364_MONOMER

303. MNXR64043_i, EC 1.1.1.100
   H(+) + a cis-delta21-3-oxo-C40:1-[acp] + NADPH <=> a cis-delta21-3-hydroxyC40:1-[acp] + NADP(+)  (intracellular)

304. MNXR3146_i, EC 1.1.1.86
   H(+) + (S)-2-hydroxy-2-ethyl-3-oxobutanoate + NADPH <=> (2R,3R)-2,3-dihydroxy-3-methylpentanoate + NADP(+)  (intracellular)
   Genes: MetaCyc_GHZP_1091_MONOMER

305. MNXR64012_i, EC 1.1.1.100
   H(+) + a cis-delta19-3-oxo-C38:1-[acp] + NADPH <=> a cis-delta19-3-hydroxyC38:1-[acp] + NADP(+)  (intracellular)

306. MNXR64086_i, EC 1.1.1.100
   H(+) + a cis-delta17-3-oxo-C36:1-[acp] + NADPH <=> a cis-delta17-3-hydroxyC36:1-[acp] + NADP(+)  (intracellular)

307. MNXR64051_i, EC 1.1.1.100
   H(+) + a cis-delta15-3-oxo-C34:1-[acp] + NADPH <=> a cis-delta15-3-hydroxyC34:1-[acp] + NADP(+)  (intracellular)

308. MNXR64039_i, EC 1.1.1.100
   H(+) + a cis-delta13-3-oxo-C32:1-[acp] + NADPH <=> a cis-delta13-3-hydroxyC32:1-[acp] + NADP(+)  (intracellular)

309. MNXR64021_i, EC 1.1.1.100
   H(+) + a cis-delta11-3-oxo-C30:1-[acp] + NADPH <=> a cis-delta11-3-hydroxyC30:1-[acp] + NADP(+)  (intracellular)

310. MNXR64035_i, EC 1.1.1.100
   H(+) + a cis-delta9-3-oxo-C28:1-[acp] + NADPH <=> a cis-delta9-3-hydroxyC28:1-[acp] + NADP(+)  (intracellular)

311. MNXR64052_i, EC 1.1.1.100
   H(+) + a cis-delta7-3-oxo-C26:1-[acp] + NADPH <=> a cis-delta7-3-hydroxyC26:1-[acp] + NADP(+)  (intracellular)

312. MNXR64080_i, EC 1.1.1.100
   H(+) + a cis-delta5-3-oxo-C24:1-[acp] + NADPH <=> a cis-delta5-3-hydroxyC24:1-[acp] + NADP(+)  (intracellular)

313. MNXR24442_i, EC 1.1.1.100
   NADPH + a 3-oxo-behenoyl-[acp] <=> NADP(+) + a (R)-3-hydroxybehenoyl-[acp]  (intracellular)

314. MNXR24505_i, EC 4.2.1.-
   H2O + a trans-docos-2-enoyl-[acp] <=> a (R)-3-hydroxybehenoyl-[acp]  (intracellular)

315. MNXR32099_i, EC 1.3.1.54
   H(+) + NADPH + precorrin-6A <=> NADP(+) + precorrin-6B  (intracellular)
   Genes: MetaCyc_GHZP_1236_MONOMER

316. mycothiol:NADP+ oxidoreductase (MNXR16266_i), EC 1.8.1.15
   H(+) + mycothione + NADPH <=> NADP(+) + 2 mycothiol  (intracellular)
   Genes: MetaCyc_GHZP_1513_MONOMER

317. MNXR22760_i, EC 1.1.1.306
   formaldehyde + mycothiol <=> S-(hydroxymethyl)mycothiol  (intracellular)

318. MNXR24554_i
   mycothione + 2 H2O <=> hydrogen peroxide + 2 mycothiol  (intracellular)

319. MNXR63636_i, EC 1.2.1.76
   H(+) + NADPH + succinyl-CoA <=> CoA + 4-oxobutanoate + NADP(+)  (intracellular)
   Genes: MetaCyc_GHZP_817_MONOMER

320. 3-succinoylsemialdehyde-pyridine dehydrogenase (MNXR61357_i), EC 1.2.1.83
   2 H(+) + NADPH + 4-oxo-4-(pyridin-3-yl)butanoate <=> 4-oxo-4-(pyridin-3-yl)butanal + H2O + NADP(+)  (intracellular)

321. pesudooxynicotine oxidase (MNXR61355_i), EC 1.4.3.24
   H2O + dioxygen + pseudooxynicotine <=> 4-oxo-4-(pyridin-3-yl)butanal + hydrogen peroxide + methylammonium  (intracellular)

322. RXN-14014
   (4S)-4-hydroxy-2,3,4,5-tetrahydro-(2S)-dipicolinate + NADPH + H(+) <=> (S)-2,3,4,5-tetrahydrodipicolinate(2-) + NADP(+) + H2O  (intracellular)
   Genes: MetaCyc_GHZP_1486_MONOMER

323. MNXR23892_i, EC 1.1.1.100
   H(+) + a 3-oxo-cis-vaccenoyl-[acp] + NADPH <=> a (R)-3-hydroxy-cis-vaccenoyl-[acp] + NADP(+)  (intracellular)

324. MNXR23893_i, EC 4.2.1.59
   a (R)-3-hydroxy-cis-vaccenoyl-[acp] <=> a cis-vaccen-2-enoyl-[acp] + H2O  (intracellular)